iEco1335_W3110 (cslavenc/allofbiologyateth): Nitrogen Metabolism
Organism: an organism or community that the file does not name
13 reactions and 16 genes.

1. 4-(2-Aminoethyl)-1,2-benzenediol:oxygen oxidoreductase(deaminating)(flavin-containing) (r_42A12BOOXPP), EC 1.4.3.6
   O2 + H2O + Dopamine => Ammonium + Hydrogen peroxide + 3,4-Dihydroxyphenylacetaldehyde  (periplasm)
   Genes: ECK1383

2. allantoinase (r_ALLTN), EC 3.5.2.5
   Allantoin + H2O => H+ + Allantoate  (cytosol)
   Genes: ECK0505

3. Cyanate aminohydrolase (r_CYNTAH)
   Bicarbonate + 3 H+ + Cyanate => 2 CO2 + Ammonium  (cytosol)
   Genes: ECK0337

4. NADH:flavorubredoxin oxidoreductase (r_NHFRBO)
   H+ + NADH + 2 Nitric oxide => Nitrous oxide + NAD+ + H2O  (cytosol)
   Genes: ECK2705 and ECK2706

5. Nitrate reductase (Ubiquinol-8) (r_NO3R1BPP), EC 1.7.99.4
   Ubiquinol-8 [cytosol] + Nitrate [periplasm] => Nitrite [periplasm] + Ubiquinone-8 [cytosol] + H2O [periplasm]
   Genes: (ECK2194 and ECK2195 and ECK2196) and ECK2197 and ECK2198)

6. nitrite Reductase (Ubiquinole-8, periplasm) (r_NTRIR3PP)
   3 Ubiquinol-8 [cytosol] + 2 H+ [periplasm] + Nitrite [periplasm] => 2 H2O [periplasm] + Ammonium [periplasm] + 3 Ubiquinone-8 [cytosol]
   Genes: ECK4063 and ECK4064 and ECK4065 and ECK4066

7. nitrite Reductase (Menaquinole-8, periplasm) (r_NTRIR4PP)
   3 Menaquinol 8 [cytosol] + 2 H+ [periplasm] + Nitrite [periplasm] => 2 H2O [periplasm] + Ammonium [periplasm] + 3 Menaquinone 8 [cytosol]
   Genes: ECK4063 and ECK4064 and ECK4065 and ECK4066

8. Nitrate reductase (Menaquinol-8) (periplasm) (r_NO3R2BPP), EC 1.7.99.4
   Menaquinol 8 [cytosol] + Nitrate [periplasm] => H2O [periplasm] + Menaquinone 8 [cytosol] + Nitrite [periplasm]
   Genes: (ECK2194) and ECK2195 and ECK2198)

9. nitric oxide dioxygenase (r_NODOX), EC 1.14.12.17
   2 Nitric oxide + NADH + 2 O2 => H+ + NAD+ + 2 Nitrate  (cytosol)
   Genes: ECK2549

10. nitric oxide dioxygenase (r_NODOY), EC 1.14.12.17
   2 Nitric oxide + 2 O2 + NADPH => NADP+ + H+ + 2 Nitrate  (cytosol)
   Genes: ECK2549

11. Phenethylamine oxidase (r_PEAMNOPP), EC 1.4.3.6
   O2 + H2O + Phenethylamine => Phenylacetaldehyde + Ammonium + Hydrogen peroxide  (periplasm)
   Genes: ECK1383

12. Tyramine:oxygen oxidoreductase(deaminating)(flavin-containing) (periplasm) (r_TYROXDAPP), EC 1.4.3.6
   O2 + H2O + Tyramine => 4-Hydroxyphenylacetaldehyde + Ammonium + Hydrogen peroxide  (periplasm)
   Genes: ECK1383

13. Ureidoglycolate hydrolase (r_UGLYCH), EC 3.5.3.19
   (-)-Ureidoglycolate + 2 H+ + H2O => 2 Ammonium + Glyoxylate + CO2  (cytosol)
   Genes: ECK0498

Genes: ECK1383, ECK0505, ECK0337, ECK2705, ECK2706, ECK2194, ECK2195, ECK2196, ECK2197, ECK2198, ECK2549, ECK4063, ECK4064, ECK4065, ECK4066, ECK0498